Tropane, piperidine and pyridine alkaloid biosynthesis in Shewanella baltica (strain OS223)
Subsystem of Path2Models BMID000000141996, a genome-scale metabolic model of Shewanella baltica (strain OS223). It holds 2 reactions and 5 genes.
The model assigns no subsystems; reactions are grouped by the KEGG pathway of their KEGG reaction, so a group may be only a fragment of its pathway. Arrows are two-way because the pipeline did not curate directions.

- 2-oxoglutarate + L-phenylalanine ⇌ keto-phenylpyruvate + L-glutamate in the intracellular. L-Phenylalanine:2-oxoglutarate aminotransferase (EC 2.6.1.1, 2.6.1.24, 2.6.1.42, 2.6.1.5, 2.6.1.57, 2.6.1.58, 2.6.1.60, 2.6.1.7, 2.6.1.9), encoded by Sbal223_2228 or Sbal223_1931 or Sbal223_2063 or MetaCyc_GJ6Y_2140_MONOMER or MetaCyc_GJ6Y_2308_MONOMER.
- pyruvate + L-phenylalanine ⇌ keto-phenylpyruvate + L-alanine zwitterion in the intracellular. L-phenylalanine:pyruvate aminotransferase (EC 2.6.1.58), encoded by Sbal223_1931 or Sbal223_2063 or Sbal223_2228.

Genes: Sbal223_2228, Sbal223_1931, Sbal223_2063, MetaCyc_GJ6Y_2140_MONOMER, MetaCyc_GJ6Y_2308_MONOMER